EXC-STARCH-N27 in an organism or community that the file does not name
Subsystem of L_lactis_310 (DriesClose/Validation-PaRMMoSaHN), a genome-scale metabolic model of an organism or community that the file does not name. It holds 8 reactions and 21 genes.

reaction | equation | compartment | EC | gene rule | PMID
ATP phosphohydrolase (protein-secreting) | H2O + ATP → Phosphate + H+ + ADP | cytosol | 7.1.2.2, 3.6.3.14 | (MAHDIM_10025 and MAHDIM_10035) or MAHDIM_01640 or MAHDIM_01930 or MAHDIM_01935 or MAHDIM_02195 or MAHDIM_02200 or MAHDIM_04320 or MAHDIM_05785 or MAHDIM_05940 or MAHDIM_07255 or MAHDIM_07260 or MAHDIM_09680 or MAHDIM_09685 or MAHDIM_10005 or MAHDIM_10190 | -
ATP phosphohydrolase (disaccharide-importing) | H2O [cytosol] + ATP [cytosol] + Amylotriose [extracellular space] → Phosphate [cytosol] + H+ [cytosol] + ADP [cytosol] + Amylotriose [cytosol] | several | 3.6.3.18, 7.5.2.2 | MAHDIM_02740 | -
alpha-amylase | Starch ⇌ Dextrin | cytosol | 3.2.1.1 | MAHDIM_07145 or MAHDIM_08105 or MAHDIM_09455 or MAHDIM_09465 | -
alpha or beta glcosidase (acting on maltotridecaose) | 6 H2O + Maltotridecaose-e0 → D-Glucose + 6 Maltose | extracellular space | 3.2.1.1 | MAHDIM_07145 or MAHDIM_08105 or MAHDIM_09455 or MAHDIM_09465 | -
Maltose-ABC transport | H2O [cytosol] + ATP [cytosol] + Maltose [extracellular space] → Phosphate [cytosol] + H+ [cytosol] + Maltose [cytosol] + ADP [cytosol] | several | 3.6.3.18, 3.6.3.19, 3.A.1.1.- | MAHDIM_02740 | -
alpha or beta glcosidase (acting on maltooctaose) | 3 H2O + Maltooctaose-e0 → 4 Maltose | extracellular space | 3.2.1.1 | MAHDIM_07145 or MAHDIM_08105 or MAHDIM_09455 or MAHDIM_09465 | -
alpha or beta glcosidase (acting on maltohexose) | 2 H2O + Maltohexaose-e0 → 3 Maltose | extracellular space | 3.2.1.1 | MAHDIM_07145 or MAHDIM_08105 or MAHDIM_09455 or MAHDIM_09465 | -
alpha or beta glcosidase (acting on maltoundecaose) | 5 H2O + Maltoundecaose-e0 → D-Glucose + 5 Maltose | extracellular space | 3.2.1.1 | MAHDIM_07145 or MAHDIM_08105 or MAHDIM_09455 or MAHDIM_09465 | -